Model Exported from COBRA Toolbox (WalhoutLab/eFPA): Transport (part 2 of 2)
Organism: an organism or community that the file does not name
555 reactions and 24 genes.

reaction | equation | compartment | EC | gene rule | PMID
TCM0096 | ADP [mitochondrion] + dGTP [cytoplasm] → ADP [cytoplasm] + dGTP [mitochondrion] | several | - | ND | -
TCM0095 | Hydrogen peroxide [cytoplasm] ⇌ Hydrogen peroxide [mitochondrion] | several | - | ND | -
TCE0687 | Nicotinate [extracellular] → Nicotinate [cytoplasm] | several | - | ND | -
TCE0484 | Ammonium [cytoplasm] ⇌ Ammonium [extracellular] | several | - | ND | -
TCE0329 | Hexadecanoate (n-C16:0) [extracellular] ⇌ Hexadecanoate (n-C16:0) [cytoplasm] | several | - | ND | -
TCE0482 | Deoxycytidine [extracellular] ⇌ Deoxycytidine [cytoplasm] | several | - | ND | -
TCM1281 | 7,8-Dihydrofolate [cytoplasm] ⇌ 7,8-Dihydrofolate [mitochondrion] | several | - | ND | -
TCM1283 | L-Carnitine [mitochondrion] → L-Carnitine [cytoplasm] | several | - | ND | -
TCM1287 | CO2 [cytoplasm] ⇌ CO2 [mitochondrion] | several | - | ND | -
TCM1289 | Hydroxymethylglutaryl-CoA [cytoplasm] ⇌ Hydroxymethylglutaryl-CoA [mitochondrion] | several | - | ND | -
TCE1122 | L-Glutamine [extracellular] ⇌ L-Glutamine [cytoplasm] | several | - | ND | -
TCM0141 | L-Glutamine [cytoplasm] → L-Glutamine [mitochondrion] | several | - | ND | -
TCE1124 | D-Sorbitol [extracellular] ⇌ D-Sorbitol [cytoplasm] | several | - | ND | -
TCE0430 | Pyridoxine [extracellular] ⇌ Pyridoxine [cytoplasm] | several | - | ND | -
TCE0558 | Cys-Gly [extracellular] → Cys-Gly [cytoplasm] | several | - | ND | -
TCE0559 | glycocholate [extracellular] ⇌ glycocholate [cytoplasm] | several | - | ND | -
TCM1055 | L-erythro-4-Hydroxyglutamate [cytoplasm] ⇌ L-erythro-4-Hydroxyglutamate [mitochondrion] | several | - | ND | -
TCM1058 | L-Methionine [mitochondrion] ⇌ L-Methionine [cytoplasm] | several | - | ND | -
TCE0718 | L-Methionine [extracellular] ⇌ L-Methionine [cytoplasm] | several | - | ND | -
TCM1059 | 5-Phospho-alpha-D-ribose 1-diphosphate [cytoplasm] ⇌ 5-Phospho-alpha-D-ribose 1-diphosphate [mitochondrion] | several | - | ND | -
TCM0115 | ADP [mitochondrion] + dUTP [cytoplasm] → ADP [cytoplasm] + dUTP [mitochondrion] | several | - | ND | -
TCM0113 | Glycerol [cytoplasm] ⇌ Glycerol [mitochondrion] | several | - | ND | -
TCM0119 | 3alpha,7alpha,12alpha-Trihydroxy-5beta-cholestane [cytoplasm] ⇌ 3alpha,7alpha,12alpha-Trihydroxy-5beta-cholestane [mitochondrion] | several | - | ND | -
TCE0723 | Retinoate [cytoplasm] ⇌ Retinoate [extracellular] | several | - | ND | -
TCM1274 | Ornithine [mitochondrion] ⇌ Ornithine [cytoplasm] | several | - | ND | -
TCE1197 | Ornithine [extracellular] ⇌ Ornithine [cytoplasm] | several | - | ND | -
TCM1275 | O2 [cytoplasm] ⇌ O2 [mitochondrion] | several | - | ND | -
TCM1276 | H2O [cytoplasm] ⇌ H2O [mitochondrion] | several | - | ND | -
TCM1278 | O-Acetylcarnitine [cytoplasm] → O-Acetylcarnitine [mitochondrion] | several | - | ND | -
TCE0368 | D-Glucosamine [extracellular] ⇌ D-Glucosamine [cytoplasm] | several | - | ND | -
TCE0603 | H2O [cytoplasm] + ATP [cytoplasm] + 3',5'-Cyclic GMP [cytoplasm] → H+ [cytoplasm] + ADP [cytoplasm] + Phosphate [cytoplasm] + 3',5'-Cyclic GMP [extracellular] | several | - | ND | -
TCM1080 | Flavin adenine dinucleotide oxidized [cytoplasm] + FMN [mitochondrion] → Flavin adenine dinucleotide oxidized [mitochondrion] + FMN [cytoplasm] | several | - | ND | -
TCE0474 | Prostaglandin E2 [extracellular] ⇌ Prostaglandin E2 [cytoplasm] | several | - | ND | -
TCE0379 | Hydrogen peroxide [extracellular] ⇌ Hydrogen peroxide [cytoplasm] | several | - | ND | -
TCE0376 | linoleic acid (all cis C18:2) n-6 [extracellular] ⇌ linoleic acid (all cis C18:2) n-6 [cytoplasm] | several | - | ND | -
TCE0374 | Retinol [extracellular] → Retinol [cytoplasm] | several | - | ND | -
TCE0370 | 3-mercaptolactate-cysteine disulfide [cytoplasm] → 3-mercaptolactate-cysteine disulfide [extracellular] | several | - | ND | -
TCE0518 | Thymine [extracellular] ⇌ Thymine [cytoplasm] | several | - | ND | -
TCE0513 | H2O [cytoplasm] + ATP [cytoplasm] + Phosphatidylethanolamine (bacteria) [extracellular] → H+ [cytoplasm] + ADP [cytoplasm] + Phosphate [cytoplasm] + Phosphatidylethanolamine (bacteria) [cytoplasm] | several | - | ND | -
TCM0078 | Phosphatidylethanolamine (bacteria) [cytoplasm] ⇌ Phosphatidylethanolamine (bacteria) [mitochondrion] | several | - | ND | -
TCE0514 | Uracil [extracellular] ⇌ Uracil [cytoplasm] | several | - | ND | -
TCE1150 | Peptide [extracellular] → Peptide [cytoplasm] | several | - | ND | -
TCE2001 | Random peptide (special aminoacid carrier) [extracellular] → Random peptide (special aminoacid carrier) [cytoplasm] | several | - | ND | -
TCE1154 | Citrate [extracellular] ⇌ Citrate [cytoplasm] | several | - | ND | -
TCE1157 | dTTP [extracellular] ⇌ dTTP [cytoplasm] | several | - | ND | -
TCM0092 | ADP [mitochondrion] + dTTP [cytoplasm] → ADP [cytoplasm] + dTTP [mitochondrion] | several | - | ND | -
TCM0116 | dTTP [cytoplasm] + dGDP [mitochondrion] → dGDP [cytoplasm] + dTTP [mitochondrion] | several | - | ND | -
TCM0066 | dGDP [cytoplasm] + dADP [mitochondrion] → dADP [cytoplasm] + dGDP [mitochondrion] | several | - | ND | -
TCM0215 | ADP [mitochondrion] + dADP [cytoplasm] → ADP [cytoplasm] + dADP [mitochondrion] | several | - | ND | -
TCM0198 | dCTP [cytoplasm] + dADP [mitochondrion] → dADP [cytoplasm] + dCTP [mitochondrion] | several | - | ND | -
TCM0081 | dADP [cytoplasm] + dTDP [mitochondrion] → dTDP [cytoplasm] + dADP [mitochondrion] | several | - | ND | -
TCM0097 | dUTP [cytoplasm] + dADP [mitochondrion] → dADP [cytoplasm] + dUTP [mitochondrion] | several | - | ND | -
TCM0222 | dADP [cytoplasm] + dCDP [mitochondrion] → dCDP [cytoplasm] + dADP [mitochondrion] | several | - | ND | -
TCM0206 | dTDP [cytoplasm] + dADP [mitochondrion] → dADP [cytoplasm] + dTDP [mitochondrion] | several | - | ND | -
TCM0171 | dADP [cytoplasm] + dGDP [mitochondrion] → dGDP [cytoplasm] + dADP [mitochondrion] | several | - | ND | -
TCM0204 | dGTP [cytoplasm] + dADP [mitochondrion] → dADP [cytoplasm] + dGTP [mitochondrion] | several | - | ND | -
TCM0079 | ATP [mitochondrion] + dADP [cytoplasm] → ATP [cytoplasm] + dADP [mitochondrion] | several | - | ND | -
TCM0121 | dCDP [cytoplasm] + dADP [mitochondrion] → dADP [cytoplasm] + dCDP [mitochondrion] | several | - | ND | -
TCM0101 | dADP [cytoplasm] + dUDP [mitochondrion] → dUDP [cytoplasm] + dADP [mitochondrion] | several | - | ND | -
TCM0167 | dTTP [cytoplasm] + dADP [mitochondrion] → dADP [cytoplasm] + dTTP [mitochondrion] | several | - | ND | -
TCM0130 | dATP [cytoplasm] + dADP [mitochondrion] → dADP [cytoplasm] + dATP [mitochondrion] | several | - | ND | -
TCM0175 | dUDP [cytoplasm] + dADP [mitochondrion] → dADP [cytoplasm] + dUDP [mitochondrion] | several | - | ND | -
TCM0199 | dATP [cytoplasm] + dUDP [mitochondrion] → dUDP [cytoplasm] + dATP [mitochondrion] | several | - | ND | -
TCM0156 | dUDP [cytoplasm] + dTDP [mitochondrion] → dTDP [cytoplasm] + dUDP [mitochondrion] | several | - | ND | -
TCM0148 | ATP [mitochondrion] + dTDP [cytoplasm] → ATP [cytoplasm] + dTDP [mitochondrion] | several | - | ND | -
TCM0219 | dATP [cytoplasm] + dTDP [mitochondrion] → dTDP [cytoplasm] + dATP [mitochondrion] | several | - | ND | -
TCM0208 | dTDP [cytoplasm] + dUDP [mitochondrion] → dUDP [cytoplasm] + dTDP [mitochondrion] | several | - | ND | -
TCM0128 | dCDP [cytoplasm] + dTDP [mitochondrion] → dTDP [cytoplasm] + dCDP [mitochondrion] | several | - | ND | -
TCM0099 | dGDP [cytoplasm] + dCDP [mitochondrion] → dCDP [cytoplasm] + dGDP [mitochondrion] | several | - | ND | -
TCM0091 | ATP [mitochondrion] + dCDP [cytoplasm] → ATP [cytoplasm] + dCDP [mitochondrion] | several | - | ND | -
TCM0153 | dTTP [cytoplasm] + dCDP [mitochondrion] → dCDP [cytoplasm] + dTTP [mitochondrion] | several | - | ND | -
TCM0110 | dCDP [cytoplasm] + dUDP [mitochondrion] → dUDP [cytoplasm] + dCDP [mitochondrion] | several | - | ND | -
TCM0150 | dUTP [cytoplasm] + dCDP [mitochondrion] → dCDP [cytoplasm] + dUTP [mitochondrion] | several | - | ND | -
TCM0083 | dCDP [cytoplasm] + dGDP [mitochondrion] → dGDP [cytoplasm] + dCDP [mitochondrion] | several | - | ND | -
TCM0127 | dGTP [cytoplasm] + dCDP [mitochondrion] → dCDP [cytoplasm] + dGTP [mitochondrion] | several | - | ND | -
TCM0161 | ADP [mitochondrion] + dCDP [cytoplasm] → ADP [cytoplasm] + dCDP [mitochondrion] | several | - | ND | -
TCM0125 | dUDP [cytoplasm] + dCDP [mitochondrion] → dCDP [cytoplasm] + dUDP [mitochondrion] | several | - | ND | -
TCM0114 | dGDP [cytoplasm] + dUDP [mitochondrion] → dUDP [cytoplasm] + dGDP [mitochondrion] | several | - | ND | -
TCM0218 | dATP [cytoplasm] + dGDP [mitochondrion] → dGDP [cytoplasm] + dATP [mitochondrion] | several | - | ND | -
TCM0140 | ATP [mitochondrion] + dGDP [cytoplasm] → ATP [cytoplasm] + dGDP [mitochondrion] | several | - | ND | -
TCM0098 | dGTP [cytoplasm] + dGDP [mitochondrion] → dGDP [cytoplasm] + dGTP [mitochondrion] | several | - | ND | -
TCM0172 | dGDP [cytoplasm] + dTDP [mitochondrion] → dTDP [cytoplasm] + dGDP [mitochondrion] | several | - | ND | -
TCM0188 | dCTP [cytoplasm] + dGDP [mitochondrion] → dGDP [cytoplasm] + dCTP [mitochondrion] | several | - | ND | -
TCM0221 | dUTP [cytoplasm] + dGDP [mitochondrion] → dGDP [cytoplasm] + dUTP [mitochondrion] | several | - | ND | -
TCM0076 | dUDP [cytoplasm] + dGDP [mitochondrion] → dGDP [cytoplasm] + dUDP [mitochondrion] | several | - | ND | -
TCM0200 | dGTP [cytoplasm] + dUDP [mitochondrion] → dUDP [cytoplasm] + dGTP [mitochondrion] | several | - | ND | -
TCM0087 | ADP [mitochondrion] + dUDP [cytoplasm] → ADP [cytoplasm] + dUDP [mitochondrion] | several | - | ND | -
TCM0154 | dUTP [cytoplasm] + dUDP [mitochondrion] → dUDP [cytoplasm] + dUTP [mitochondrion] | several | - | ND | -
TCM0187 | ATP [mitochondrion] + dUDP [cytoplasm] → ATP [cytoplasm] + dUDP [mitochondrion] | several | - | ND | -
TCM0137 | dCTP [cytoplasm] + dUDP [mitochondrion] → dUDP [cytoplasm] + dCTP [mitochondrion] | several | - | ND | -
TCM0131 | dTTP [cytoplasm] + dUDP [mitochondrion] → dUDP [cytoplasm] + dTTP [mitochondrion] | several | - | ND | -
TCM0105 | dTDP [cytoplasm] + dGDP [mitochondrion] → dGDP [cytoplasm] + dTDP [mitochondrion] | several | - | ND | -
TCM0082 | dUTP [cytoplasm] + dTDP [mitochondrion] → dTDP [cytoplasm] + dUTP [mitochondrion] | several | - | ND | -
TCM0088 | ADP [mitochondrion] + dTDP [cytoplasm] → ADP [cytoplasm] + dTDP [mitochondrion] | several | - | ND | -
TCM0160 | dTTP [cytoplasm] + dTDP [mitochondrion] → dTDP [cytoplasm] + dTTP [mitochondrion] | several | - | ND | -
TCM0163 | dTDP [cytoplasm] + dCDP [mitochondrion] → dCDP [cytoplasm] + dTDP [mitochondrion] | several | - | ND | -
TCM0070 | dGTP [cytoplasm] + dTDP [mitochondrion] → dTDP [cytoplasm] + dGTP [mitochondrion] | several | - | ND | -
TCM0220 | dATP [cytoplasm] + dCDP [mitochondrion] → dCDP [cytoplasm] + dATP [mitochondrion] | several | - | ND | -
TCM0184 | dCTP [cytoplasm] + dCDP [mitochondrion] → dCDP [cytoplasm] + dCTP [mitochondrion] | several | - | ND | -
TCM0080 | ATP [mitochondrion] + dTTP [cytoplasm] → ATP [cytoplasm] + dTTP [mitochondrion] | several | - | ND | -
TCE1156 | Sucrose [extracellular] → Sucrose [cytoplasm] | several | - | ND | -
TCE1158 | NMN [extracellular] → NMN [cytoplasm] | several | - | ND | -
TCM1072 | NMN [cytoplasm] ⇌ NMN [mitochondrion] | several | - | ND | -
TCM0158 | Superoxide anion [cytoplasm] ⇌ Superoxide anion [mitochondrion] | several | - | ND | -
TCE0605 | Inosine [extracellular] ⇌ Inosine [cytoplasm] | several | - | ND | -
TCM0129 | Inosine [cytoplasm] ⇌ Inosine [mitochondrion] | several | - | ND | -
TCE0600 | 2 H2O [cytoplasm] + 2 ATP [cytoplasm] + 3 5-Hydroxy-L-tryptophan [cytoplasm] → 2 H+ [cytoplasm] + 2 ADP [cytoplasm] + 2 Phosphate [cytoplasm] + 3 5-Hydroxy-L-tryptophan [extracellular] | several | - | ND | -
TCE0766 | Nicotinamide [extracellular] → Nicotinamide [cytoplasm] | several | - | ND | -
TCM0126 | ATP [mitochondrion] + dUTP [cytoplasm] → ATP [cytoplasm] + dUTP [mitochondrion] | several | - | ND | -
TCM0084 | pentaglutamyl folate (THF) [mitochondrion] → pentaglutamyl folate (THF) [cytoplasm] | several | - | ND | -
TCE0332 | Maltose [extracellular] ⇌ Maltose [cytoplasm] | several | - | ND | -
TCE1208 | L-Arginine [extracellular] ⇌ L-Arginine [cytoplasm] | several | - | ND | -
TCM0094 | L-Arginine [cytoplasm] ⇌ L-Arginine [mitochondrion] | several | - | ND | -
TCE0338 | D-Galactose [extracellular] ⇌ D-Galactose [cytoplasm] | several | - | ND | -
TCE1204 | Glycolaldehyde [extracellular] ⇌ Glycolaldehyde [cytoplasm] | several | - | ND | -
TCM1062 | Glycolaldehyde [cytoplasm] ⇌ Glycolaldehyde [mitochondrion] | several | - | ND | -
TCE1206 | D-Glucosamine 6-phosphate [extracellular] ⇌ D-Glucosamine 6-phosphate [cytoplasm] | several | - | ND | -
TCE0784 | Cytidine [extracellular] ⇌ Cytidine [cytoplasm] | several | - | ND | -
TCM0173 | Cytidine [cytoplasm] ⇌ Cytidine [mitochondrion] | several | - | ND | -
TCE0788 | Deoxyguanosine [extracellular] ⇌ Deoxyguanosine [cytoplasm] | several | - | ND | -
TCM0168 | Deoxyguanosine [cytoplasm] ⇌ Deoxyguanosine [mitochondrion] | several | - | ND | -
TCE0346 | 3 Sodium [extracellular] + Selenate [extracellular] ⇌ Selenate [cytoplasm] + 3 Sodium [cytoplasm] | several | - | ND | -
TCE1297 | L-Alanine [extracellular] ⇌ L-Alanine [cytoplasm] | several | - | ND | -
TCM5030 | L-Alanine [cytoplasm] → L-Alanine [mitochondrion] | several | - | ND | -
TCE0424 | D-Mannose [extracellular] ⇌ D-Mannose [cytoplasm] | several | - | ND | -
TCM1292 | Phosphate [cytoplasm] ⇌ Phosphate [mitochondrion] | several | - | ND | -
TCE0521 | L-Tyrosine [extracellular] ⇌ L-Tyrosine [cytoplasm] | several | - | ND | -
TCM1082 | L-Tyrosine [cytoplasm] ⇌ L-Tyrosine [mitochondrion] | several | - | ND | -
TCE0644 | 2-Hydroxybutyrate [extracellular] ⇌ 2-Hydroxybutyrate [cytoplasm] | several | - | ND | -
TCM1061 | Indole-3-acetate [cytoplasm] ⇌ Indole-3-acetate [mitochondrion] | several | - | ND | -
TCM1063 | Indole-3-acetaldehyde [cytoplasm] ⇌ Indole-3-acetaldehyde [mitochondrion] | several | - | ND | -
TCM1067 | S-Adenosyl-L-methionine [cytoplasm] ⇌ S-Adenosyl-L-methionine [mitochondrion] | several | - | ND | -
TCM0162 | Thiocyanate [mitochondrion] → Thiocyanate [cytoplasm] | several | - | ND | -
TCE0487 | Thiocyanate [cytoplasm] → Thiocyanate [extracellular] | several | - | ND | -
TCM0165 | ADP [mitochondrion] + dCTP [cytoplasm] → ADP [cytoplasm] + dCTP [mitochondrion] | several | - | ND | -
TCE0735 | L-Cysteine [extracellular] ⇌ L-Cysteine [cytoplasm] | several | - | ND | -
TCM5027 | L-Cysteine [cytoplasm] → L-Cysteine [mitochondrion] | several | - | ND | -
TCE0732 | Deoxyadenosine [extracellular] ⇌ Deoxyadenosine [cytoplasm] | several | - | ND | -
TCE0739 | ADPribose [extracellular] → ADPribose [cytoplasm] | several | - | ND | -
TCM0149 | ATP [mitochondrion] + dCTP [cytoplasm] → ATP [cytoplasm] + dCTP [mitochondrion] | several | - | ND | -
TCE0825 | Peptidyl-L-lysine [extracellular] ⇌ Peptidyl-L-lysine [cytoplasm] | several | - | ND | -
TCE2003 | Histone-L-Lysine [extracellular] ⇌ Histone-L-Lysine [cytoplasm] | several | - | ND | -
TCM1096 | L-Carnitine [mitochondrion] + O-Acetylcarnitine [cytoplasm] → L-Carnitine [cytoplasm] + O-Acetylcarnitine [mitochondrion] | several | - | ND | -
TCE0464 | Histamine [extracellular] ⇌ Histamine [cytoplasm] | several | - | ND | -
TCM1027 | 3alpha,7alpha,12alpha-Trihydroxy-5beta-cholestanoate [mitochondrion] ⇌ 3alpha,7alpha,12alpha-Trihydroxy-5beta-cholestanoate [cytoplasm] | several | - | ND | -
TCE5305 | 3alpha,7alpha,12alpha-Trihydroxy-5beta-cholestanoate [cytoplasm] + Sodium [cytoplasm] ⇌ 3alpha,7alpha,12alpha-Trihydroxy-5beta-cholestanoate [extracellular] + Sodium [extracellular] | several | - | ND | -
TCE1298 | D-Xylose [extracellular] ⇌ D-Xylose [cytoplasm] | several | - | ND | -
TCE0417 | 2 Sodium [extracellular] + Taurine [extracellular] ⇌ Taurine [cytoplasm] + 2 Sodium [cytoplasm] | several | - | ND | -
TCE0416 | 3-Methylimidazoleacetic acid [cytoplasm] ⇌ 3-Methylimidazoleacetic acid [extracellular] | several | - | ND | -
TCE0779 | Adenosine [extracellular] ⇌ Adenosine [cytoplasm] | several | - | ND | -
TCM0185 | Adenosine [cytoplasm] ⇌ Adenosine [mitochondrion] | several | - | ND | -
TCE0674 | Pyruvate [extracellular] ⇌ Pyruvate [cytoplasm] | several | - | ND | -
TCM1280 | Pyruvate [cytoplasm] ⇌ Pyruvate [mitochondrion] | several | - | ND | -
TCE0772 | Guanosine [extracellular] ⇌ Guanosine [cytoplasm] | several | - | ND | -
TCM0197 | Guanosine [cytoplasm] ⇌ Guanosine [mitochondrion] | several | - | ND | -
TCE0777 | 7-alpha,27-Dihydroxycholesterol [cytoplasm] ⇌ 7-alpha,27-Dihydroxycholesterol [extracellular] | several | - | ND | -
TCE0333 | Adenine [extracellular] ⇌ Adenine [cytoplasm] | several | - | ND | -
TCM1053 | Adenine [cytoplasm] ⇌ Adenine [mitochondrion] | several | - | ND | -
TCE0576 | Vaccenic acid [extracellular] ⇌ Vaccenic acid [cytoplasm] | several | - | ND | -
TCE0573 | Deoxyuridine [extracellular] ⇌ Deoxyuridine [cytoplasm] | several | - | ND | -
TCE0706 | Acetoacetate [extracellular] ⇌ Acetoacetate [cytoplasm] | several | - | ND | -
TCM0072 | Acetoacetate [cytoplasm] ⇌ Acetoacetate [mitochondrion] | several | - | ND | -
TCE1211 | L-Asparagine [extracellular] ⇌ L-Asparagine [cytoplasm] | several | - | ND | -
TCM1070 | L-Asparagine [cytoplasm] ⇌ L-Asparagine [mitochondrion] | several | - | ND | -
TCE1194 | L-Threonine [extracellular] ⇌ L-Threonine [cytoplasm] | several | - | ND | -
TCM1089 | L-Threonine [cytoplasm] ⇌ L-Threonine [mitochondrion] | several | - | ND | -
TCM0183 | Glyoxylate [cytoplasm] ⇌ Glyoxylate [mitochondrion] | several | - | ND | -
TCE0795 | taurocholic acid [extracellular] ⇌ taurocholic acid [cytoplasm] | several | - | ND | -
TCE0797 | D-Alanine [extracellular] ⇌ D-Alanine [cytoplasm] | several | - | ND | -
TCE0392 | D-Ribose [extracellular] ⇌ D-Ribose [cytoplasm] | several | - | ND | -
TCM1102 | D-Erythrose 4-phosphate [cytoplasm] ⇌ D-Erythrose 4-phosphate [mitochondrion] | several | - | ND | -
TCM1101 | CMP [cytoplasm] ⇌ CMP [mitochondrion] | several | - | ND | -
TCM1104 | Dihydroneopterin [cytoplasm] ⇌ Dihydroneopterin [mitochondrion] | several | - | ND | -
TCM1109 | 4-Hydroxy-2-oxoglutarate [cytoplasm] ⇌ 4-Hydroxy-2-oxoglutarate [mitochondrion] | several | - | ND | -
TCE0437 | retinoyl glucuronide [cytoplasm] → retinoyl glucuronide [extracellular] | several | - | ND | -
TCE0352 | arachidonic acid [extracellular] ⇌ arachidonic acid [cytoplasm] | several | - | ND | -
TCE0453 | Uridine [extracellular] ⇌ Uridine [cytoplasm] | several | - | ND | -
TCM0189 | Uridine [cytoplasm] ⇌ Uridine [mitochondrion] | several | - | ND | -
TCE0450 | Pyridoxal [extracellular] ⇌ Pyridoxal [cytoplasm] | several | - | ND | -
TCE1309 | L-Arabinose [extracellular] ⇌ L-Arabinose [cytoplasm] | several | - | ND | -
TCE0531 | L-Leucine [extracellular] ⇌ L-Leucine [cytoplasm] | several | - | ND | -
TCM0117 | L-Leucine [cytoplasm] ⇌ L-Leucine [mitochondrion] | several | - | ND | -
TCE0533 | 5-Methyltetrahydrofolate [extracellular] ⇌ 5-Methyltetrahydrofolate [cytoplasm] | several | - | ND | -
TCM1035 | 5-Methyltetrahydrofolate [cytoplasm] ⇌ 5-Methyltetrahydrofolate [mitochondrion] | several | - | ND | -
TCM1078 | trans-4-Hydroxy-L-proline [cytoplasm] ⇌ trans-4-Hydroxy-L-proline [mitochondrion] | several | - | ND | -
TCM1077 | Dihydroxyacetone phosphate [mitochondrion] → Dihydroxyacetone phosphate [cytoplasm] | several | - | ND | -
TCE1179 | L-Arabinitol [extracellular] ⇌ L-Arabinitol [cytoplasm] | several | - | ND | -
TCM0174 | heptaglutamyl folate (THF) [mitochondrion] → heptaglutamyl folate (THF) [cytoplasm] | several | - | ND | -
TCM0176 | Protoheme [mitochondrion] ⇌ Protoheme [cytoplasm] | several | - | ND | -
TCE5403 | H2O [cytoplasm] + ATP [cytoplasm] + Protoheme [cytoplasm] → H+ [cytoplasm] + ADP [cytoplasm] + Phosphate [cytoplasm] + Protoheme [extracellular] | several | - | ND | -
TCM0177 | L-3-Amino-isobutanoate [mitochondrion] → L-3-Amino-isobutanoate [cytoplasm] | several | - | ND | -
TCE0743 | H2O [cytoplasm] + ATP [cytoplasm] + cAMP [cytoplasm] → H+ [cytoplasm] + ADP [cytoplasm] + Phosphate [cytoplasm] + cAMP [extracellular] | several | - | ND | -
TCE0745 | Deoxyribose [extracellular] ⇌ Deoxyribose [cytoplasm] | several | - | ND | -
TCM0077 | Coenzyme A [cytoplasm] ⇌ Coenzyme A [mitochondrion] | several | - | ND | -
TCE0627 | Superoxide anion [cytoplasm] ⇌ Superoxide anion [extracellular] | several | - | ND | -
TCE1312 | H2O [extracellular] ⇌ H2O [cytoplasm] | several | - | ND | -
TCE1311 | Acetate [extracellular] ⇌ Acetate [cytoplasm] | several | - | ND | -
TCM0190 | Acetate [cytoplasm] ⇌ Acetate [mitochondrion] | several | - | ND | -
TCE1310 | CO2 [extracellular] ⇌ CO2 [cytoplasm] | several | - | ND | -
TCE0389 | myo-Inositol [extracellular] ⇌ myo-Inositol [cytoplasm] | several | - | ND | -
TCE0694 | L-Ascorbate [extracellular] ⇌ L-Ascorbate [cytoplasm] | several | - | ND | -
TCE0697 | H2O [cytoplasm] + ATP [cytoplasm] + 3 beta-Alanine [cytoplasm] → H+ [cytoplasm] + ADP [cytoplasm] + Phosphate [cytoplasm] + 3 beta-Alanine [extracellular] | several | - | ND | -
TCE0699 | H2O [cytoplasm] + ATP [cytoplasm] + Phosphatidylserine (bacteria) [extracellular] → H+ [cytoplasm] + ADP [cytoplasm] + Phosphate [cytoplasm] + Phosphatidylserine (bacteria) [cytoplasm] | several | - | ND | -
TCM0124 | H2O [cytoplasm] + ATP [cytoplasm] + Phosphatidylserine (bacteria) [cytoplasm] → H+ [cytoplasm] + ADP [cytoplasm] + Phosphate [cytoplasm] + Phosphatidylserine (bacteria) [mitochondrion] | several | - | ND | -
TCM0316 | 27-Hydroxycholesterol [cytoplasm] ⇌ 27-Hydroxycholesterol [mitochondrion] | several | - | ND | -
TCM0317 | 7alpha,12alpha-Dihydroxycholest-4-en-3-one [mitochondrion] ⇌ 7alpha,12alpha-Dihydroxycholest-4-en-3-one [cytoplasm] | several | - | ND | -
TCE5307 | H2O [cytoplasm] + ATP [cytoplasm] + 7alpha,12alpha-Dihydroxycholest-4-en-3-one [cytoplasm] → H+ [cytoplasm] + ADP [cytoplasm] + Phosphate [cytoplasm] + 7alpha,12alpha-Dihydroxycholest-4-en-3-one [extracellular] | several | - | ND | -
TCM1033 | 4-Hydroxybenzoate [cytoplasm] ⇌ 4-Hydroxybenzoate [mitochondrion] | several | - | ND | -
TCM1031 | Ammonium [cytoplasm] ⇌ Ammonium [mitochondrion] | several | - | ND | -
TCM1039 | Pantetheine 4'-phosphate [cytoplasm] ⇌ Pantetheine 4'-phosphate [mitochondrion] | several | - | ND | -
TCE0401 | H2O [cytoplasm] + ATP [cytoplasm] + androsterone glucuronide [cytoplasm] → H+ [cytoplasm] + ADP [cytoplasm] + Phosphate [cytoplasm] + androsterone glucuronide [extracellular] | several | - | ND | -
TCE1133 | Adenosine 3',5'-bisphosphate [extracellular] ⇌ Adenosine 3',5'-bisphosphate [cytoplasm] | several | - | ND | -
TCM1095 | Adenosine 3',5'-bisphosphate [cytoplasm] ⇌ Adenosine 3',5'-bisphosphate [mitochondrion] | several | - | ND | -
TCE1132 | H2O [cytoplasm] + ATP [cytoplasm] → ADP [cytoplasm] + Phosphate [cytoplasm] + H+ [extracellular] | several | - | ND | -
TCE1130 | Melibiose [extracellular] → Melibiose [cytoplasm] | several | - | ND | -
TCE1137 | L-Serine [extracellular] ⇌ L-Serine [cytoplasm] | several | - | ND | -
TCM1085 | L-Serine [cytoplasm] ⇌ L-Serine [mitochondrion] | several | - | ND | -
TCE0660 | Methylglyoxal [cytoplasm] → Methylglyoxal [extracellular] | several | - | ND | -
TCE0662 | Sodium [extracellular] ⇌ Sodium [cytoplasm] | several | - | ND | -
TCE0542 | L-Tryptophan [extracellular] ⇌ L-Tryptophan [cytoplasm] | several | - | ND | -
TCM1051 | L-Tryptophan [cytoplasm] ⇌ L-Tryptophan [mitochondrion] | several | - | ND | -
TCE0544 | Hypoxanthine [extracellular] ⇌ Hypoxanthine [cytoplasm] | several | - | ND | -
TCM0108 | H2O [cytoplasm] + ATP [cytoplasm] + Phosphatidylcholine [mitochondrion] → H+ [cytoplasm] + ADP [cytoplasm] + Phosphate [cytoplasm] + Phosphatidylcholine [cytoplasm] | several | - | ND | -
TCE5122 | H2O [cytoplasm] + ATP [cytoplasm] + Phosphatidylcholine [cytoplasm] → H+ [cytoplasm] + ADP [cytoplasm] + Phosphate [cytoplasm] + Phosphatidylcholine [extracellular] | several | - | ND | -
TCE5123 | Phosphatidylcholine [extracellular] → Phosphatidylcholine [cytoplasm] | several | - | ND | -
TCE0719 | 4-Aminobutanoate [extracellular] ⇌ 4-Aminobutanoate [cytoplasm] | several | - | ND | -
TCM1286 | 4-Aminobutanoate [cytoplasm] ⇌ 4-Aminobutanoate [mitochondrion] | several | - | ND | -
TCE0716 | D-Lactate [extracellular] ⇌ D-Lactate [cytoplasm] | several | - | ND | -
TCM1279 | D-Lactate [cytoplasm] ⇌ D-Lactate [mitochondrion] | several | - | ND | -
TCE0710 | 3,4-Dihydroxy-L-phenylalanine [extracellular] ⇌ 3,4-Dihydroxy-L-phenylalanine [cytoplasm] | several | - | ND | -
TCE0712 | 4-Hydroxyphenylacetate [cytoplasm] ⇌ 4-Hydroxyphenylacetate [extracellular] | several | - | ND | -
TCE0713 | Pyridoxamine [extracellular] ⇌ Pyridoxamine [cytoplasm] | several | - | ND | -
TCE0670 | (S)-3-Hydroxybutanoate [extracellular] ⇌ (S)-3-Hydroxybutanoate [cytoplasm] | several | - | ND | -
TCM0224 | (S)-3-Hydroxybutanoate [cytoplasm] ⇌ (S)-3-Hydroxybutanoate [mitochondrion] | several | - | ND | -
TCE5020 | Riboflavin [extracellular] → Riboflavin [cytoplasm] | several | - | rft-1 or rft-2 | -
TCE5409 | H2O [cytoplasm] + ATP [cytoplasm] + Riboflavin [cytoplasm] → H+ [cytoplasm] + ADP [cytoplasm] + Phosphate [cytoplasm] + Riboflavin [extracellular] | several | - | ND | -
TCM1044 | Riboflavin [cytoplasm] ⇌ Riboflavin [mitochondrion] | several | - | ND | -
TCE5023 | H2O [cytoplasm] + ATP [cytoplasm] + Molybdate [extracellular] → H+ [cytoplasm] + ADP [cytoplasm] + Phosphate [cytoplasm] + Molybdate [cytoplasm] | several | - | ND | -
TCE5099 | Molybdate [cytoplasm] → Molybdate [extracellular] | several | - | ND | -
TCE5086 | Cholesterol [extracellular] → Cholesterol [cytoplasm] | several | - | chup-1 | -
TCM0151 | Cholesterol [cytoplasm] ⇌ Cholesterol [mitochondrion] | several | - | ND | -
TCE0384 | H2O [cytoplasm] + ATP [cytoplasm] + Cholesterol [cytoplasm] → H+ [cytoplasm] + ADP [cytoplasm] + Phosphate [cytoplasm] + Cholesterol [extracellular] | several | - | ND | -
TCE5106 | 2 H2O [cytoplasm] + 2 ATP [cytoplasm] + 3 Acetylcholine [cytoplasm] → 2 H+ [cytoplasm] + 2 ADP [cytoplasm] + 2 Phosphate [cytoplasm] + 3 Acetylcholine [extracellular] | several | - | unc-17 | -
TCE5107 | Acetylcholine [extracellular] → Acetylcholine [cytoplasm] | several | - | ND | -
TCE5303 | 5,10-Methylenetetrahydrofolate [extracellular] → 5,10-Methylenetetrahydrofolate [cytoplasm] | several | - | ND | -
TCE5304 | H2O [cytoplasm] + ATP [cytoplasm] + 5,10-Methylenetetrahydrofolate [cytoplasm] → H+ [cytoplasm] + ADP [cytoplasm] + Phosphate [cytoplasm] + 5,10-Methylenetetrahydrofolate [extracellular] | several | - | ND | -
TCM1069 | 5,10-Methylenetetrahydrofolate [cytoplasm] ⇌ 5,10-Methylenetetrahydrofolate [mitochondrion] | several | - | ND | -
TCE5384 | H2O [cytoplasm] + ATP [cytoplasm] + Platelet-activating factor [cytoplasm] → H+ [cytoplasm] + ADP [cytoplasm] + Phosphate [cytoplasm] + Platelet-activating factor [extracellular] | several | - | ND | -
TCE5385 | Platelet-activating factor [extracellular] → Platelet-activating factor [cytoplasm] | several | - | ND | -
TCE5387 | H2O [cytoplasm] + ATP [cytoplasm] + 1-Alkyl-2-lyso-sn-glycero-3-phosphocholine [cytoplasm] → H+ [cytoplasm] + ADP [cytoplasm] + Phosphate [cytoplasm] + 1-Alkyl-2-lyso-sn-glycero-3-phosphocholine [extracellular] | several | - | ND | -
TCE5388 | 1-Alkyl-2-lyso-sn-glycero-3-phosphocholine [extracellular] → 1-Alkyl-2-lyso-sn-glycero-3-phosphocholine [cytoplasm] | several | - | ND | -
TCE5400 | Sphingomyelin [cytoplasm] → Sphingomyelin [extracellular] | several | - | ND | -
TCE5401 | H2O [cytoplasm] + ATP [cytoplasm] + Sphingomyelin [extracellular] → H+ [cytoplasm] + ADP [cytoplasm] + Phosphate [cytoplasm] + Sphingomyelin [cytoplasm] | several | - | ND | -
TCE5402 | H2O [cytoplasm] + ATP [cytoplasm] + Oxidized glutathione [cytoplasm] → H+ [cytoplasm] + ADP [cytoplasm] + Phosphate [cytoplasm] + Oxidized glutathione [extracellular] | several | - | ND | -
TCE1148 | Oxidized glutathione [extracellular] → Oxidized glutathione [cytoplasm] | several | - | ND | -
TCE5406 | H2O [cytoplasm] + ATP [cytoplasm] + Phosphatidylethanolamine [cytoplasm] → H+ [cytoplasm] + ADP [cytoplasm] + Phosphate [cytoplasm] + Phosphatidylethanolamine [extracellular] | several | - | ND | -
TCE2000 | H2O [cytoplasm] + ATP [cytoplasm] + Phosphatidylethanolamine [extracellular] → H+ [cytoplasm] + ADP [cytoplasm] + Phosphate [cytoplasm] + Phosphatidylethanolamine [cytoplasm] | several | - | ND | -
TCM2004 | Phosphatidylethanolamine [cytoplasm] ⇌ Phosphatidylethanolamine [mitochondrion] | several | - | ND | -
TCE5407 | H2O [cytoplasm] + ATP [cytoplasm] + Phosphatidylserine [cytoplasm] → H+ [cytoplasm] + ADP [cytoplasm] + Phosphate [cytoplasm] + Phosphatidylserine [extracellular] | several | - | ND | -
TCE2005 | H2O [cytoplasm] + ATP [cytoplasm] + Phosphatidylserine [extracellular] → H+ [cytoplasm] + ADP [cytoplasm] + Phosphate [cytoplasm] + Phosphatidylserine [cytoplasm] | several | - | ND | -
TCM2002 | H2O [cytoplasm] + ATP [cytoplasm] + Phosphatidylserine [cytoplasm] → H+ [cytoplasm] + ADP [cytoplasm] + Phosphate [cytoplasm] + Phosphatidylserine [mitochondrion] | several | - | ND | -
TCM5111 | Phosphatidylserine [mitochondrion] → Phosphatidylserine [cytoplasm] | several | - | NA | -
TCE5415 | 1-Methylnicotinamide [extracellular] → 1-Methylnicotinamide [cytoplasm] | several | - | ND | -
TCE0574 | H2O [cytoplasm] + ATP [cytoplasm] + 1-Methylnicotinamide [cytoplasm] → H+ [cytoplasm] + ADP [cytoplasm] + Phosphate [cytoplasm] + 1-Methylnicotinamide [extracellular] | several | - | ND | -
TCE5417 | Urate [extracellular] + L-Lactate [cytoplasm] → L-Lactate [extracellular] + Urate [cytoplasm] | several | - | ND | -
TCE1304 | L-Lactate [extracellular] ⇌ L-Lactate [cytoplasm] | several | - | ND | -
TCM0093 | L-Lactate [cytoplasm] ⇌ L-Lactate [mitochondrion] | several | - | ND | -
TCE0726 | Urate [cytoplasm] → Urate [extracellular] | several | - | ND | -
TCE5111 | H2O [cytoplasm] + ATP [cytoplasm] + Dopamine [cytoplasm] → H+ [cytoplasm] + ADP [cytoplasm] + Phosphate [cytoplasm] + Dopamine [extracellular] | several | - | cat-1 | -
TCE5112 | Dopamine [extracellular] → Dopamine [cytoplasm] | several | - | ND | -
TCE5113 | H2O [cytoplasm] + ATP [cytoplasm] + Serotonin [cytoplasm] → H+ [cytoplasm] + ADP [cytoplasm] + Phosphate [cytoplasm] + Serotonin [extracellular] | several | - | cat-1 | -
TCE5114 | Serotonin [extracellular] → Serotonin [cytoplasm] | several | - | ND | -